Sesquiterpenoid and triterpenoid biosynthesis - Paenibacillus mucilaginosus 3016
KEGG pathway pmq00909
Organism: Paenibacillus mucilaginosus 3016 (Prokaryotes > Bacteria > Bacilli > Paenibacillus)
Projected from a reference pathway through KEGG orthologs, so not all of it need apply to this organism.
Class: Metabolism > Metabolism of terpenoids and polyketides

Reactions:
- trans,trans-Farnesyl diphosphate => Presqualene diphosphate. 2 trans,trans-Farnesyl diphosphate <=> Diphosphate + Presqualene diphosphate (R00702, EC 2.5.1.21). Catalysed by farnesyl-diphosphate farnesyltransferase: PM3016_4687.
- Presqualene diphosphate => Squalene. Presqualene diphosphate + NADPH + H+ <=> Diphosphate + Squalene + NADP+ (R02872, EC 2.5.1.21). Catalysed by farnesyl-diphosphate farnesyltransferase: PM3016_4687.
